Listeria_monocytogenes_FSL_J1-194_SEED_model (yw595/SEED): Macromolecule biosynthesis (part 30 of 76)
Organism: Listeria monocytogenes
3 reactions and 139 genes.

reaction | equation | compartment | EC | gene rule | PMID
(continued) peg.2899 and peg.1900 and peg.1466) or (peg.3422 and peg.2910 and peg.2909 and peg.2925 and peg.2915 and peg.3530 and peg.2913 and peg.2924 and peg.2923 and peg.2825 and peg.1918 and peg.1494 and peg.2384 and peg.1032 and peg.1468 and peg.2952 and peg.1635 and peg.1629 and peg.2919 and peg.1375 and peg.2901 and peg.1031 and peg.1551 and peg.1749 and peg.3412 and peg.2907 and peg.1829 and peg.1440 and peg.3194 and peg.2922 and peg.2889 and peg.3544 and peg.1821 and peg.1780 and peg.3063 and peg.2902 and peg.2926 and peg.1173 and peg.1362 and peg.3259 and peg.3261 and peg.2842 and peg.2918 and peg.2917 and peg.2075 and peg.2953 and peg.3360 and peg.2921 and peg.2890 and peg.1795 and peg.2911 and peg.2916 and peg.1748 and peg.2908 and peg.1421 and peg.1441 and peg.1482 and peg.1750 and peg.1194 and peg.2920 and peg.2927 and peg.1387 and peg.1361 and peg.1549 and peg.3267 and peg.3545 and peg.1783 and peg.2928 and peg.2903 and peg.3536 and peg.2899 and peg.1900 and peg.1466) or (peg.3422 and peg.2910 and peg.2909 and peg.2925 and peg.2915 and peg.3530 and peg.2912 and peg.2924 and peg.2923 and peg.2825 and peg.1918 and peg.1493 and peg.2385 and peg.1032 and peg.1468 and peg.2952 and peg.1636 and peg.1629 and peg.2919 and peg.1375 and peg.2901 and peg.1031 and peg.1551 and peg.1749 and peg.3412 and peg.2907 and peg.1829 and peg.1440 and peg.3194 and peg.2922 and peg.2889 and peg.3544 and peg.1821 and peg.1780 and peg.3063 and peg.2902 and peg.2926 and peg.1173 and peg.1362 and peg.3259 and peg.3261 and peg.2842 and peg.2918 and peg.2917 and peg.2075 and peg.2953 and peg.3360 and peg.2921 and peg.2890 and peg.1795 and peg.2911 and peg.2916 and peg.1748 and peg.2908 and peg.1421 and peg.1441 and peg.1482 and peg.1750 and peg.1194 and peg.2920 and peg.2927 and peg.1387 and peg.1361 and peg.1549 and peg.3267 and peg.3545 and peg.1783 and peg.2928 and peg.2903 and peg.3536 and peg.2899 and peg.1900 and peg.1466) or (peg.3422 and peg.2910 and peg.2909 and peg.2925 and peg.2915 and peg.3530 and peg.2913 and peg.2924 and peg.2923 and peg.2825 and peg.1918 and peg.1493 and peg.2385 and peg.1032 and peg.1468 and peg.2952 and peg.1636 and peg.1629 and peg.2919 and peg.1375 and peg.2901 and peg.1031 and peg.1551 and peg.1749 and peg.3412 and peg.2907 and peg.1829 and peg.1440 and peg.3194 and peg.2922 and peg.2889 and peg.3544 and peg.1821 and peg.1780 and peg.3063 and peg.2902 and peg.2926 and peg.1173 and peg.1362 and peg.3259 and peg.3261 and peg.2842 and peg.2918 and peg.2917 and peg.2075 and peg.2953 and peg.3360 and peg.2921 and peg.2890 and peg.1795 and peg.2911 and peg.2916 and peg.1748 and peg.2908 and peg.1421 and peg.1441 and peg.1482 and peg.1750 and peg.1194 and peg.2920 and peg.2927 and peg.1387 and peg.1361 and peg.1549 and peg.3267 and peg.3545 and peg.1783 and peg.2928 and peg.2903 and peg.3536 and peg.2899 and peg.1900 and peg.1466) or (peg.3422 and peg.2910 and peg.2909 and peg.2925 and peg.2915 and peg.3530 and peg.2912 and peg.2924 and peg.2923 and peg.2825 and peg.1918 and peg.1494 and peg.2385 and peg.1032 and peg.1468 and peg.2952 and peg.1636 and peg.1629 and peg.2919 and peg.1375 and peg.2901 and peg.1031 and peg.1551 and peg.1749 and peg.3412 and peg.2907 and peg.1829 and peg.1440 and peg.3194 and peg.2922 and peg.2889 and peg.3544 and peg.1821 and peg.1780 and peg.3063 and peg.2902 and peg.2926 and peg.1173 and peg.1362 and peg.3259 and peg.3261 and peg.2842 and peg.2918 and peg.2917 and peg.2075 and peg.2953 and peg.3360 and peg.2921 and peg.2890 and peg.1795 and peg.2911 and peg.2916 and peg.1748 and peg.2908 and peg.1421 and peg.1441 and peg.1482 and peg.1750 and peg.1194 and peg.2920 and peg.2927 and peg.1387 and peg.1361 and peg.1549 and peg.3267 and peg.3545 and peg.1783 and peg.2928 and peg.2903 and peg.3536 and peg.2899 and peg.1900 and peg.1466) or (peg.3422 and peg.2910 and peg.2909 and peg.2925 and peg.2915 and peg.3530 and peg.2913 and peg.2924 and peg.2923 and peg.2825 and peg.1918 and peg.1494 and peg.2385 and peg.1032 and peg.1468 and peg.2952 and peg.1636 and peg.1629 and peg.2919 and peg.1375 and peg.2901 and peg.1031 and peg.1551 and peg.1749 and peg.3412 and peg.2907 and peg.1829 and peg.1440 and peg.3194 and peg.2922 and peg.2889 and peg.3544 and peg.1821 and peg.1780 and peg.3063 and peg.2902 and peg.2926 and peg.1173 and peg.1362 and peg.3259 and peg.3261 and peg.2842 and peg.2918 and peg.2917 and peg.2075 and peg.2953 and peg.3360 and peg.2921 and peg.2890 and peg.1795 and peg.2911 and peg.2916 and peg.1748 and peg.2908 and peg.1421 and peg.1441 and peg.1482 and peg.1750 and peg.1194 and peg.2920 and peg.2927 and peg.1387 and peg.1361 and peg.1549 and peg.3267 and peg.3545 and peg.1783 and peg.2928 and peg.2903 and peg.3536 and peg.2899 and peg.1900 and peg.1466) or (peg.3422 and peg.2910 and peg.2909 and peg.2925 and peg.2915 and peg.3530 and peg.2912 and peg.2924 and peg.2923 and peg.2825 and peg.1918 and peg.1493 and peg.2384 and peg.1032 and peg.1468 and peg.2952 and peg.1636 and peg.1629 and peg.2919 and peg.1375 and peg.2901 and peg.1031 and peg.1551 and peg.1749 and peg.3412 and peg.2907 and peg.1829 and peg.1440 and peg.3194 and peg.2922 and peg.2889 and peg.3544 and peg.1821 and peg.1780 and peg.3063 and peg.2902 and peg.2926 and peg.1173 and peg.1362 and peg.3259 and peg.3261 and peg.2842 and peg.2918 and peg.2917 and peg.2075 and peg.2953 and peg.3360 and peg.2921 and peg.2890 and peg.1795 and peg.2911 and peg.2916 and peg.1748 and peg.2908 and peg.1421 and peg.1441 and peg.1482 and peg.1750 and peg.1194 and peg.2920 and peg.2927 and peg.1387 and peg.1361 and peg.1549 and peg.3267 and peg.3545 and peg.1783 and peg.2928 and peg.2903 and peg.3536 and peg.2899 and peg.1900 and peg.1466) or (peg.3422 and peg.2910 and peg.2909 and peg.2925 and peg.2915 and peg.3530 and peg.2913 and peg.2924 and peg.2923 and peg.2825 and peg.1918 and peg.1493 and peg.2384 and peg.1032 and peg.1468 and peg.2952 and peg.1636 and peg.1629 and peg.2919 and peg.1375 and peg.2901 and peg.1031 and peg.1551 and peg.1749 and peg.3412 and peg.2907 and peg.1829 and peg.1440 and peg.3194 and peg.2922 and peg.2889 and peg.3544 and peg.1821 and peg.1780 and peg.3063 and peg.2902 and peg.2926 and peg.1173 and peg.1362 and peg.3259 and peg.3261 and peg.2842 and peg.2918 and peg.2917 and peg.2075 and peg.2953 and peg.3360 and peg.2921 and peg.2890 and peg.1795 and peg.2911 and peg.2916 and peg.1748 and peg.2908 and peg.1421 and peg.1441 and peg.1482 and peg.1750 and peg.1194 and peg.2920 and peg.2927 and peg.1387 and peg.1361 and peg.1549 and peg.3267 and peg.3545 and peg.1783 and peg.2928 and peg.2903 and peg.3536 and peg.2899 and peg.1900 and peg.1466) or (peg.3422 and peg.2910 and peg.2909 and peg.2925 and peg.2915 and peg.3530 and peg.2912 and peg.2924 and peg.2923 and peg.2825 and peg.1918 and peg.1494 and peg.2384 and peg.1032 and peg.1468 and peg.2952 and peg.1636 and peg.1629 and peg.2919 and peg.1375 and peg.2901 and peg.1031 and peg.1551 and peg.1749 and peg.3412 and peg.2907 and peg.1829 and peg.1440 and peg.3194 and peg.2922 and peg.2889 and peg.3544 and peg.1821 and peg.1780 and peg.3063 and peg.2902 and peg.2926 and peg.1173 and peg.1362 and peg.3259 and peg.3261 and peg.2842 and peg.2918 and peg.2917 and peg.2075 and peg.2953 and peg.3360 and peg.2921 and peg.2890 and peg.1795 and peg.2911 and peg.2916 and peg.1748 and peg.2908 and peg.1421 and peg.1441 and peg.1482 and peg.1750 and peg.1194 and peg.2920 and peg.2927 and peg.1387 and peg.1361 and peg.1549 and peg.3267 and peg.3545 and peg.1783 and peg.2928 and peg.2903 and peg.3536 and peg.2899 and peg.1900 and peg.1466) or (peg.3422 and peg.2910 and peg.2909 and peg.2925 and peg.2915 and peg.3530 and peg.2913 and peg.2924 and peg.2923 and peg.2825 and peg.1918 and peg.1494 and peg.2384 and peg.1032 and peg.1468 and peg.2952 and peg.1636 and peg.1629 and peg.2919 and peg.1375 and peg.2901 and peg.1031 and peg.1551 and peg.1749 and peg.3412 and peg.2907 and peg.1829 and peg.1440 and peg.3194 and peg.2922 and peg.2889 and peg.3544 and peg.1821 and peg.1780 and peg.3063 and peg.2902 and peg.2926 and peg.1173 and peg.1362 and peg.3259 and peg.3261 and peg.2842 and peg.2918 and peg.2917 and peg.2075 and peg.2953 and peg.3360 and peg.2921 and peg.2890 and peg.1795 and peg.2911 and peg.2916 and peg.1748 and peg.2908 and peg.1421 and peg.1441 and peg.1482 and peg.1750 and peg.1194 and peg.2920 and peg.2927 and peg.1387 and peg.1361 and peg.1549 and peg.3267 and peg.3545 and peg.1783 and peg.2928 and peg.2903 and peg.3536 and peg.2899 and peg.1900 and peg.1466) or (peg.3422 and peg.2910 and peg.2909 and peg.2925 and peg.2915 and peg.3530 and peg.2912 and peg.2924 and peg.2923 and peg.2825 and peg.1918 and peg.1493 and peg.2385 and peg.1032 and peg.1468 and peg.2952 and peg.1635 and peg.1630 and peg.2919 and peg.1375 and peg.2901 and peg.1031 and peg.1551 and peg.1749 and peg.3412 and peg.2907 and peg.1829 and peg.1440 and peg.3194 and peg.2922 and peg.2889 and peg.3544 and peg.1821 and peg.1780 and peg.3063 and peg.2902 and peg.2926 and peg.1173 and peg.1362 and peg.3259 and peg.3261 and peg.2842 and peg.2918 and peg.2917 and peg.2075 and peg.2953 and peg.3360 and peg.2921 and peg.2890 and peg.1795 and peg.2911 and peg.2916 and peg.1748 and peg.2908 and peg.1421 and peg.1441 and peg.1482 and peg.1750 and peg.1194 and peg.2920 and peg.2927 and peg.1387 and peg.1361 and peg.1549 and peg.3267 and peg.3545 and peg.1783 and peg.2928 and peg.2903 and peg.3536 and peg.2899 and peg.1900 and peg.1466) or (peg.3422 and peg.2910 and peg.2909 and peg.2925 and peg.2915 and peg.3530 and peg.2913 and peg.2924 and peg.2923 and peg.2825 and peg.1918 and peg.1493 and peg.2385 and peg.1032 and peg.1468 and peg.2952 and peg.1635 and peg.1630 and peg.2919 and peg.1375 and peg.2901 and peg.1031 and peg.1551 and peg.1749 and peg.3412 and peg.2907 and peg.1829 and peg.1440 and peg.3194 and peg.2922 and peg.2889 and peg.3544 and peg.1821 and peg.1780 and peg.3063 and peg.2902 and peg.2926 and peg.1173 and peg.1362 and peg.3259 and peg.3261 and peg.2842 and peg.2918 and peg.2917 and peg.2075 and peg.2953 and peg.3360 and peg.2921 and peg.2890 and peg.1795 and peg.2911 and peg.2916 and peg.1748 and peg.2908 and peg.1421 and peg.1441 and peg.1482 and peg.1750 and peg.1194 and peg.2920 and peg.2927 and peg.1387 and peg.1361 and peg.1549 and peg.3267 and peg.3545 and peg.1783 and peg.2928 and peg.2903 and peg.3536 and peg.2899 and peg.1900 and peg.1466) or (peg.3422 and peg.2910 and peg.2909 and peg.2925 and peg.2915 and peg.3530 and peg.2912 and peg.2924 and peg.2923 and peg.2825 and peg.1918 and peg.1494 and peg.2385 and peg.1032 and peg.1468 and peg.2952 and peg.1635 and peg.1630 and peg.2919 and peg.1375 and peg.2901 and peg.1031 and peg.1551 and peg.1749 and peg.3412 and peg.2907 and peg.1829 and peg.1440 and peg.3194 and peg.2922 and peg.2889 and peg.3544 and peg.1821 and peg.1780 and peg.3063 and peg.2902 and peg.2926 and peg.1173 and peg.1362 and peg.3259 and peg.3261 and peg.2842 and peg.2918 and peg.2917 and peg.2075 and peg.2953 and peg.3360 and peg.2921 and peg.2890 and peg.1795 and peg.2911 and peg.2916 and peg.1748 and peg.2908 and peg.1421 and peg.1441 and peg.1482 and peg.1750 and peg.1194 and peg.2920 and peg.2927 and peg.1387 and peg.1361 and peg.1549 and peg.3267 and peg.3545 and peg.1783 and peg.2928 and peg.2903 and peg.3536 and peg.2899 and peg.1900 and peg.1466) or (peg.3422 and peg.2910 and peg.2909 and peg.2925 and peg.2915 and peg.3530 and peg.2913 and peg.2924 and peg.2923 and peg.2825 and peg.1918 and peg.1494 and peg.2385 and peg.1032 and peg.1468 and peg.2952 and peg.1635 and peg.1630 and peg.2919 and peg.1375 and peg.2901 and peg.1031 and peg.1551 and peg.1749 and peg.3412 and peg.2907 and peg.1829 and peg.1440 and peg.3194 and peg.2922 and peg.2889 and peg.3544 and peg.1821 and peg.1780 and peg.3063 and peg.2902 and peg.2926 and peg.1173 and peg.1362 and peg.3259 and peg.3261 and peg.2842 and peg.2918 and peg.2917 and peg.2075 and peg.2953 and peg.3360 and peg.2921 and peg.2890 and peg.1795 and peg.2911 and peg.2916 and peg.1748 and peg.2908 and peg.1421 and peg.1441 and peg.1482 and peg.1750 and peg.1194 and peg.2920 and peg.2927 and peg.1387 and peg.1361 and peg.1549 and peg.3267 and peg.3545 and peg.1783 and peg.2928 and peg.2903 and peg.3536 and peg.2899 and peg.1900 and peg.1466) or (peg.3422 and peg.2910 and peg.2909 and peg.2925 and peg.2915 and peg.3530 and peg.2912 and peg.2924 and peg.2923 and peg.2825 and peg.1918 and peg.1493 and peg.2384 and peg.1032 and peg.1468 and peg.2952 and peg.1635 and peg.1630 and peg.2919 and peg.1375 and peg.2901 and peg.1031 and peg.1551 and peg.1749 and peg.3412 and peg.2907 and peg.1829 and peg.1440 and peg.3194 and peg.2922 and peg.2889 and peg.3544 and peg.1821 and peg.1780 and peg.3063 and peg.2902 and peg.2926 and peg.1173 and peg.1362 and peg.3259 and peg.3261 and peg.2842 and peg.2918 and peg.2917 and peg.2075 and peg.2953 and peg.3360 and peg.2921 and peg.2890 and peg.1795 and peg.2911 and peg.2916 and peg.1748 and peg.2908 and peg.1421 and peg.1441 and peg.1482 and peg.1750 and peg.1194 and peg.2920 and peg.2927 and peg.1387 and peg.1361 and peg.1549 and peg.3267 and peg.3545 and peg.1783 and peg.2928 and peg.2903 and peg.3536 and peg.2899 and peg.1900 and peg.1466) or (peg.3422 and peg.2910 and peg.2909 and peg.2925 and peg.2915 and peg.3530 and peg.2913 and peg.2924 and peg.2923 and peg.2825 and peg.1918 and peg.1493 and peg.2384 and peg.1032 and peg.1468 and peg.2952 and peg.1635 and peg.1630 and peg.2919 and peg.1375 and peg.2901 and peg.1031 and peg.1551 and peg.1749 and peg.3412 and peg.2907 and peg.1829 and peg.1440 and peg.3194 and peg.2922 and peg.2889 and peg.3544 and peg.1821 and peg.1780 and peg.3063 and peg.2902 and peg.2926 and peg.1173 and peg.1362 and peg.3259 and peg.3261 and peg.2842 and peg.2918 and peg.2917 and peg.2075 and peg.2953 and peg.3360 and peg.2921 and peg.2890 and peg.1795 and peg.2911 and peg.2916 and peg.1748 and peg.2908 and peg.1421 and peg.1441 and peg.1482 and peg.1750 and peg.1194 and peg.2920 and peg.2927 and peg.1387 and peg.1361 and peg.1549 and peg.3267 and peg.3545 and peg.1783 and peg.2928 and peg.2903 and peg.3536 and peg.2899 and peg.1900 and peg.1466) or (peg.3422 and peg.2910 and peg.2909 and peg.2925 and peg.2915 and peg.3530 and peg.2912 and peg.2924 and peg.2923 and peg.2825 and peg.1918 and peg.1494 and peg.2384 and peg.1032 and peg.1468 and peg.2952 and peg.1635 and peg.1630 and peg.2919 and peg.1375 and peg.2901 and peg.1031 and peg.1551 and peg.1749 and peg.3412 and peg.2907 and peg.1829 and peg.1440 and peg.3194 and peg.2922 and peg.2889 and peg.3544 and peg.1821 and peg.1780 and peg.3063 and peg.2902 and peg.2926 and peg.1173 and peg.1362 and peg.3259 and peg.3261 and peg.2842 and peg.2918 and peg.2917 and peg.2075 and peg.2953 and peg.3360 and peg.2921 and peg.2890 and peg.1795 and peg.2911 and peg.2916 and peg.1748 and peg.2908 and peg.1421 and peg.1441 and peg.1482 and peg.1750 and peg.1194 and peg.2920 and peg.2927 and peg.1387 and peg.1361 and peg.1549 and peg.3267 and peg.3545 and peg.1783 and peg.2928 and peg.2903 and peg.3536 and peg.2899 and peg.1900 and peg.1466) or (peg.3422 and peg.2910 and peg.2909 and peg.2925 and peg.2915 and peg.3530 and peg.2913 and peg.2924 and peg.2923 and peg.2825 and peg.1918 and peg.1494 and peg.2384 and peg.1032 and peg.1468 and peg.2952 and peg.1635 and peg.1630 and peg.2919 and peg.1375 and peg.2901 and peg.1031 and peg.1551 and peg.1749 and peg.3412 and peg.2907 and peg.1829 and peg.1440 and peg.3194 and peg.2922 and peg.2889 and peg.3544 and peg.1821 and peg.1780 and peg.3063 and peg.2902 and peg.2926 and peg.1173 and peg.1362 and peg.3259 and peg.3261 and peg.2842 and peg.2918 and peg.2917 and peg.2075 and peg.2953 and peg.3360 and peg.2921 and peg.2890 and peg.1795 and peg.2911 and peg.2916 and peg.1748 and peg.2908 and peg.1421 and peg.1441 and peg.1482 and peg.1750 and peg.1194 and peg.2920 and peg.2927 and peg.1387 and peg.1361 and peg.1549 and peg.3267 and peg.3545 and peg.1783 and peg.2928 and peg.2903 and peg.3536 and peg.2899 and peg.1900 and peg.1466) or (peg.3422 and peg.2910 and peg.2909 and peg.2925 and peg.2915 and peg.3530 and peg.2912 and peg.2924 and peg.2923 and peg.2825 and peg.1918 and peg.1493 and peg.2385 and peg.1032 and peg.1468 and peg.2952 and peg.1636 and peg.1630 and peg.2919 and peg.1375 and peg.2901 and peg.1031 and peg.1551 and peg.1749 and peg.3412 and peg.2907 and peg.1829 and peg.1440 and peg.3194 and peg.2922 and peg.2889 and peg.3544 and peg.1821 and peg.1780 and peg.3063 and peg.2902 and peg.2926 and peg.1173 and peg.1362 and peg.3259 and peg.3261 and peg.2842 and peg.2918 and peg.2917 and peg.2075 and peg.2953 and peg.3360 and peg.2921 and peg.2890 and peg.1795 and peg.2911 and peg.2916 and peg.1748 and peg.2908 and peg.1421 and peg.1441 and peg.1482 and peg.1750 and peg.1194 and peg.2920 and peg.2927 and peg.1387 and peg.1361 and peg.1549 and peg.3267 and peg.3545 and peg.1783 and peg.2928 and peg.2903 and peg.3536 and peg.2899 and peg.1900 and peg.1466) or (peg.3422 and peg.2910 and peg.2909 and peg.2925 and peg.2915 and peg.3530 and peg.2913 and peg.2924 and peg.2923 and peg.2825 and peg.1918 and peg.1493 and peg.2385 and peg.1032 and peg.1468 and peg.2952 and peg.1636 and peg.1630 and peg.2919 and peg.1375 and peg.2901 and peg.1031 and peg.1551 and peg.1749 and peg.3412 and peg.2907 and peg.1829 and peg.1440 and peg.3194 and peg.2922 and peg.2889 and peg.3544 and peg.1821 and peg.1780 and peg.3063 and peg.2902 and peg.2926 and peg.1173 and peg.1362 and peg.3259 and peg.3261 and peg.2842 and peg.2918 and peg.2917 and peg.2075 and peg.2953 and peg.3360 and peg.2921 and peg.2890 and peg.1795 and peg.2911 and peg.2916 and peg.1748 and peg.2908 and peg.1421 and peg.1441 and peg.1482 and peg.1750 and peg.1194 and peg.2920 and peg.2927 and peg.1387 and peg.1361 and peg.1549 and peg.3267 and peg.3545 and peg.1783 and peg.2928 and peg.2903 and peg.3536 and peg.2899 and peg.1900 and peg.1466) or (peg.3422 and peg.2910 and peg.2909 and peg.2925 and peg.2915 and peg.3530 and peg.2912 and peg.2924 and peg.2923 and peg.2825 and peg.1918 and peg.1494 and peg.2385 and peg.1032 and peg.1468 and peg.2952 and peg.1636 and peg.1630 and peg.2919 and peg.1375 and peg.2901 and peg.1031 and peg.1551 and peg.1749 and peg.3412 and peg.2907 and peg.1829 and peg.1440 and peg.3194 and peg.2922 and peg.2889 and peg.3544 and peg.1821 and peg.1780 and peg.3063 and peg.2902 and peg.2926 and peg.1173 and peg.1362 and peg.3259 and peg.3261 and peg.2842 and peg.2918 and peg.2917 and peg.2075 and peg.2953 and peg.3360 and peg.2921 and peg.2890 and peg.1795 and peg.2911 and peg.2916 and peg.1748 and peg.2908 and peg.1421 and peg.1441 and peg.1482 and peg.1750 and peg.1194 and peg.2920 and peg.2927 and peg.1387 and peg.1361 and peg.1549 and peg.3267 and peg.3545 and peg.1783 and peg.2928 and peg.2903 and peg.3536 and peg.2899 and peg.1900 and peg.1466) or (peg.3422 and peg.2910 and peg.2909 and peg.2925 and peg.2915 and peg.3530 and peg.2913 and peg.2924 and peg.2923 and peg.2825 and peg.1918 and peg.1494 and peg.2385 and peg.1032 and peg.1468 and peg.2952 and peg.1636 and peg.1630 and peg.2919 and peg.1375 and peg.2901 and peg.1031 and peg.1551 and peg.1749 and peg.3412 and peg.2907 and peg.1829 and peg.1440 and peg.3194 and peg.2922 and peg.2889 and peg.3544 and peg.1821 and peg.1780 and peg.3063 and peg.2902 and peg.2926 and peg.1173 and peg.1362 and peg.3259 and peg.3261 and peg.2842 and peg.2918 and peg.2917 and peg.2075 and peg.2953 and peg.3360 and peg.2921 and peg.2890 and peg.1795 and peg.2911 and peg.2916 and peg.1748 and peg.2908 and peg.1421 and peg.1441 and peg.1482 and peg.1750 and peg.1194 and peg.2920 and peg.2927 and peg.1387 and peg.1361 and peg.1549 and peg.3267 and peg.3545 and peg.1783 and peg.2928 and peg.2903 and peg.3536 and peg.2899 and peg.1900 and peg.1466) or (peg.3422 and peg.2910 and peg.2909 and peg.2925 and peg.2915 and peg.3530 and peg.2912 and peg.2924 and peg.2923 and peg.2825 and peg.1918 and peg.1493 and peg.2384 and peg.1032 and peg.1468 and peg.2952 and peg.1636 and peg.1630 and peg.2919 and peg.1375 and peg.2901 and peg.1031 and peg.1551 and peg.1749 and peg.3412 and peg.2907 and peg.1829 and peg.1440 and peg.3194 and peg.2922 and peg.2889 and peg.3544 and peg.1821 and peg.1780 and peg.3063 and peg.2902 and peg.2926 and peg.1173 and peg.1362 and peg.3259 and peg.3261 and peg.2842 and peg.2918 and peg.2917 and peg.2075 and peg.2953 and peg.3360 and peg.2921 and peg.2890 and peg.1795 and peg.2911 and peg.2916 and peg.1748 and peg.2908 and peg.1421 and peg.1441 and peg.1482 and peg.1750 and peg.1194 and peg.2920 and peg.2927 and peg.1387 and peg.1361 and peg.1549 and peg.3267 and peg.3545 and peg.1783 and peg.2928 and peg.2903 and peg.3536 and peg.2899 and peg.1900 and peg.1466) or (peg.3422 and peg.2910 and peg.2909 and peg.2925 and peg.2915 and peg.3530 and peg.2913 and peg.2924 and peg.2923 and peg.2825 and peg.1918 and peg.1493 and peg.2384 and peg.1032 and peg.1468 and peg.2952 and peg.1636 and peg.1630 and peg.2919 and peg.1375 and peg.2901 and peg.1031 and peg.1551 and peg.1749 and peg.3412 and peg.2907 and peg.1829 and peg.1440 and peg.3194 and peg.2922 and peg.2889 and peg.3544 and peg.1821 and peg.1780 and peg.3063 and peg.2902 and peg.2926 and peg.1173 and peg.1362 and peg.3259 and peg.3261 and peg.2842 and peg.2918 and peg.2917 and peg.2075 and peg.2953 and peg.3360 and peg.2921 and peg.2890 and peg.1795 and peg.2911 and peg.2916 and peg.1748 and peg.2908 and peg.1421 and peg.1441 and peg.1482 and peg.1750 and peg.1194 and peg.2920 and peg.2927 and peg.1387 and peg.1361 and peg.1549 and peg.3267 and peg.3545 and peg.1783 and peg.2928 and peg.2903 and peg.3536 and peg.2899 and peg.1900 and peg.1466) or (peg.3422 and peg.2910 and peg.2909 and peg.2925 and peg.2915 and peg.3530 and peg.2912 and peg.2924 and peg.2923 and peg.2825 and peg.1918 and peg.1494 and peg.2384 and peg.1032 and peg.1468 and peg.2952 and peg.1636 and peg.1630 and peg.2919 and peg.1375 and peg.2901 and peg.1031 and peg.1551 and peg.1749 and peg.3412 and peg.2907 and peg.1829 and peg.1440 and peg.3194 and peg.2922 and peg.2889 and peg.3544 and peg.1821 and peg.1780 and peg.3063 and peg.2902 and peg.2926 and peg.1173 and peg.1362 and peg.3259 and peg.3261 and peg.2842 and peg.2918 and peg.2917 and peg.2075 and peg.2953 and peg.3360 and peg.2921 and peg.2890 and peg.1795 and peg.2911 and peg.2916 and peg.1748 and peg.2908 and peg.1421 and peg.1441 and peg.1482 and peg.1750 and peg.1194 and peg.2920 and peg.2927 and peg.1387 and peg.1361 and peg.1549 and peg.3267 and peg.3545 and peg.1783 and peg.2928 and peg.2903 and peg.3536 and peg.2899 and peg.1900 and peg.1466) or (peg.3422 and peg.2910 and peg.2909 and peg.2925 and peg.2915 and peg.3530 and peg.2913 and peg.2924 and peg.2923 and peg.2825 and peg.1918 and peg.1494 and peg.2384 and peg.1032 and peg.1468 and peg.2952 and peg.1636 and peg.1630 and peg.2919 and peg.1375 and peg.2901 and peg.1031 and peg.1551 and peg.1749 and peg.3412 and peg.2907 and peg.1829 and peg.1440 and peg.3194 and peg.2922 and peg.2889 and peg.3544 and peg.1821 and peg.1780 and peg.3063 and peg.2902 and peg.2926 and peg.1173 and peg.1362 and peg.3259 and peg.3261 and peg.2842 and peg.2918 and peg.2917 and peg.2075 and peg.2953 and peg.3360 and peg.2921 and peg.2890 and peg.1795 and peg.2911 and peg.2916 and peg.1748 and peg.2908 and peg.1421 and peg.1441 and peg.1482 and peg.1750 and peg.1194 and peg.2920 and peg.2927 and peg.1387 and peg.1361 and peg.1549 and peg.3267 and peg.3545 and peg.1783 and peg.2928 and peg.2903 and peg.3536 and peg.2899 and peg.1900 and peg.1466) or (peg.3422 and peg.2910 and peg.2909 and peg.2925 and peg.2915 and peg.3530 and peg.2912 and peg.2924 and peg.2923 and peg.2825 and peg.1918 and peg.1493 and peg.2385 and peg.1032 and peg.1468 and peg.2952 and peg.1635 and peg.1629 and peg.2919 and peg.1375 and peg.2901 and peg.1031 and peg.1551 and peg.1749 and peg.3412 and peg.2907 and peg.1829 and peg.1440 and peg.3194 and peg.2922 and peg.2889 and peg.3544 and peg.1821 and peg.1780 and peg.3063 and peg.2902 and peg.2926 and peg.1174 and peg.1362 and peg.3259 and peg.3261 and peg.2842 and peg.2918 and peg.2917 and peg.2075 and peg.2953 and peg.3360 and peg.2921 and peg.2890 and peg.1795 and peg.2911 and peg.2916 and peg.1748 and peg.2908 and peg.1421 and peg.1441 and peg.1482 and peg.1750 and peg.1194 and peg.2920 and peg.2927 and peg.1387 and peg.1361 and peg.1549 and peg.3267 and peg.3545 and peg.1783 and peg.2928 and peg.2903 and peg.3536 and peg.2899 and peg.1900 and peg.1466) or (peg.3422 and peg.2910 and peg.2909 and peg.2925 and peg.2915 and peg.3530 and peg.2913 and peg.2924 and peg.2923 and peg.2825 and peg.1918 and peg.1493 and peg.2385 and peg.1032 and peg.1468 and peg.2952 and peg.1635 and peg.1629 and peg.2919 and peg.1375 and peg.2901 and peg.1031 and peg.1551 and peg.1749 and peg.3412 and peg.2907 and peg.1829 and peg.1440 and peg.3194 and peg.2922 and peg.2889 and peg.3544 and peg.1821 and peg.1780 and peg.3063 and peg.2902 and peg.2926 and peg.1174 and peg.1362 and peg.3259 and peg.3261 and peg.2842 and peg.2918 and peg.2917 and peg.2075 and peg.2953 and peg.3360 and peg.2921 and peg.2890 and peg.1795 and peg.2911 and peg.2916 and peg.1748 and peg.2908 and peg.1421 and peg.1441 and peg.1482 and peg.1750 and peg.1194 and peg.2920 and peg.2927 and peg.1387 and peg.1361 and peg.1549 and peg.3267 and peg.3545 and peg.1783 and peg.2928 and peg.2903 and peg.3536 and peg.2899 and peg.1900 and peg.1466) or (peg.3422 and peg.2910 and peg.2909 and peg.2925 and peg.2915 and peg.3530 and peg.2912 and peg.2924 and peg.2923 and peg.2825 and peg.1918 and peg.1494 and peg.2385 and peg.1032 and peg.1468 and peg.2952 and peg.1635 and peg.1629 and peg.2919 and peg.1375 and peg.2901 and peg.1031 and peg.1551 and peg.1749 and peg.3412 and peg.2907 and peg.1829 and peg.1440 and peg.3194 and peg.2922 and peg.2889 and peg.3544 and peg.1821 and peg.1780 and peg.3063 and peg.2902 and peg.2926 and peg.1174 and peg.1362 and peg.3259 and peg.3261 and peg.2842 and peg.2918 and peg.2917 and peg.2075 and peg.2953 and peg.3360 and peg.2921 and peg.2890 and peg.1795 and peg.2911 and peg.2916 and peg.1748 and peg.2908 and peg.1421 and peg.1441 and peg.1482 and peg.1750 and peg.1194 and peg.2920 and peg.2927 and peg.1387 and peg.1361 and peg.1549 and peg.3267 and peg.3545 and peg.1783 and peg.2928 and peg.2903 and peg.3536 and peg.2899 and peg.1900 and peg.1466) or (peg.3422 and peg.2910 and peg.2909 and peg.2925 and peg.2915 and peg.3530 and peg.2913 and peg.2924 and peg.2923 and peg.2825 and peg.1918 and peg.1494 and peg.2385 and peg.1032 and peg.1468 and peg.2952 and peg.1635 and peg.1629 and peg.2919 and peg.1375 and peg.2901 and peg.1031 and peg.1551 and peg.1749 and peg.3412 and peg.2907 and peg.1829 and peg.1440 and peg.3194 and peg.2922 and peg.2889 and peg.3544 and peg.1821 and peg.1780 and peg.3063 and peg.2902 and peg.2926 and peg.1174 and peg.1362 and peg.3259 and peg.3261 and peg.2842 and peg.2918 and peg.2917 and peg.2075 and peg.2953 and peg.3360 and peg.2921 and peg.2890 and peg.1795 and peg.2911 and peg.2916 and peg.1748 and peg.2908 and peg.1421 and peg.1441 and peg.1482 and peg.1750 and peg.1194 and peg.2920 and peg.2927 and peg.1387 and peg.1361 and peg.1549 and peg.3267 and peg.3545 and peg.1783 and peg.2928 and peg.2903 and peg.3536 and peg.2899 and peg.1900 and peg.1466) or (peg.3422 and peg.2910 and peg.2909 and peg.2925 and peg.2915 and peg.3530 and peg.2912 and peg.2924 and peg.2923 and peg.2825 and peg.1918 and peg.1493 and peg.2384 and peg.1032 and peg.1468 and peg.2952 and peg.1635 and peg.1629 and peg.2919 and peg.1375 and peg.2901 and peg.1031 and peg.1551 and peg.1749 and peg.3412 and peg.2907 and peg.1829 and peg.1440 and peg.3194 and peg.2922 and peg.2889 and peg.3544 and peg.1821 and peg.1780 and peg.3063 and peg.2902 and peg.2926 and peg.1174 and peg.1362 and peg.3259 and peg.3261 and peg.2842 and peg.2918 and peg.2917 and peg.2075 and peg.2953 and peg.3360 and peg.2921 and peg.2890 and peg.1795 and peg.2911 and peg.2916 and peg.1748 and peg.2908 and peg.1421 and peg.1441 and peg.1482 and peg.1750 and peg.1194 and peg.2920 and peg.2927 and peg.1387 and peg.1361 and peg.1549 and peg.3267 and peg.3545 and peg.1783 and peg.2928 and peg.2903 and peg.3536 and peg.2899 and peg.1900 and peg.1466) or (peg.3422 and peg.2910 and peg.2909 and peg.2925 and peg.2915 and peg.3530 and peg.2913 and peg.2924 and peg.2923 and peg.2825 and peg.1918 and peg.1493 and peg.2384 and peg.1032 and peg.1468 and peg.2952 and peg.1635 and peg.1629 and peg.2919 and peg.1375 and peg.2901 and peg.1031 and peg.1551 and peg.1749 and peg.3412 and peg.2907 and peg.1829 and peg.1440 and peg.3194 and peg.2922 and peg.2889 and peg.3544 and peg.1821 and peg.1780 and peg.3063 and peg.2902 and peg.2926 and peg.1174 and peg.1362 and peg.3259 and peg.3261 and peg.2842 and peg.2918 and peg.2917 and peg.2075 and peg.2953 and peg.3360 and peg.2921 and peg.2890 and peg.1795 and peg.2911 and peg.2916 and peg.1748 and peg.2908 and peg.1421 and peg.1441 and peg.1482 and peg.1750 and peg.1194 and peg.2920 and peg.2927 and peg.1387 and peg.1361 and peg.1549 and peg.3267 and peg.3545 and peg.1783 and peg.2928 and peg.2903 and peg.3536 and peg.2899 and peg.1900 and peg.1466) or (peg.3422 and peg.2910 and peg.2909 and peg.2925 and peg.2915 and peg.3530 and peg.2912 and peg.2924 and peg.2923 and peg.2825 and peg.1918 and peg.1494 and peg.2384 and peg.1032 and peg.1468 and peg.2952 and peg.1635 and peg.1629 and peg.2919 and peg.1375 and peg.2901 and peg.1031 and peg.1551 and peg.1749 and peg.3412 and peg.2907 and peg.1829 and peg.1440 and peg.3194 and peg.2922 and peg.2889 and peg.3544 and peg.1821 and peg.1780 and peg.3063 and peg.2902 and peg.2926 and peg.1174 and